Lactobacillus salivarius strain KLF002 (Tjmoutinho/Lactobacillus): Purine metabolism
Organism: Ligilactobacillus salivarius
44 reactions and 34 genes.
The model file names no subsystems; reactions are grouped by the subsystem or pathway that their identifiers have in BiGG, VMH, KEGG or MetaCyc, so a group may be only a fragment of its pathway.

1. ATP phosphohydrolase (protein-secreting) (rxn00062_c), EC 3.6.1.15, 3.6.1.3, 3.6.1.5
   H2O + ATP -> ADP + Phosphate + H+  (cytosol)
   Genes: 1624__SBML_DOTVSBML_DOT__peg_._52 or 1624__SBML_DOTVSBML_DOT__peg_._871

2. guanosine-3',5'-bis(diphosphate) 3'-diphosphohydrolase (rxn00242_c), EC 3.1.7.2
   H2O + Guanosine 3',5'-bis(diphosphate) -> PPi + GDP  (cytosol)
   Genes: 1624__SBML_DOTVSBML_DOT__peg_._945

3. ATP:AMP phosphotransferase (rxn00097_c), EC 2.7.4.3
   ATP + AMP + H+ <-> 2 ADP  (cytosol)
   Genes: 1624__SBML_DOTVSBML_DOT__peg_._67

4. 2'-Deoxyguanosine 5'-triphosphate:oxydized-thioredoxin 2'-oxidoreductase (rxn05234_c), EC 1.17.4.2
   GTP + trdrd -> H2O + dGTP + trdox  (cytosol)
   Genes: 1624__SBML_DOTVSBML_DOT__peg_._1876

5. ATP:dGDP phosphotransferase (rxn01353_c), EC 2.7.4.6
   ATP + dGDP <-> ADP + dGTP  (cytosol)
   Genes: 1624__SBML_DOTVSBML_DOT__peg_._1176

6. ATP:deoxyguanosine 5'-phosphotransferase (rxn01444_c), EC 2.7.1.113
   ATP + Deoxyguanosine <-> ADP + H+ + dGMP  (cytosol)
   Genes: ((1624__SBML_DOTVSBML_DOT__peg_._1009 or 1624__SBML_DOTVSBML_DOT__peg_._1816) and (1624__SBML_DOTVSBML_DOT__peg_._1009 or 1624__SBML_DOTVSBML_DOT__peg_._1816)) or (1624__SBML_DOTVSBML_DOT__peg_._1009 or 1624__SBML_DOTVSBML_DOT__peg_._1816)

7. ATP:(d)GMP phosphotransferase (rxn01509_c), EC 2.7.4.12, 2.7.4.8
   ATP + H+ + dGMP <-> ADP + dGDP  (cytosol)
   Genes: 1624__SBML_DOTVSBML_DOT__peg_._1417 or 1624__SBML_DOTVSBML_DOT__peg_._1417

8. Adenosine ribohydrolase (rxn00927_c), EC 3.2.2.1, 3.2.2.7, 3.2.2.8
   H2O + Adenosine <-> D-Ribose + Adenine  (cytosol)
   Genes: 1624__SBML_DOTVSBML_DOT__peg_._941

9. Xanthosine ribohydrolase (rxn01545_c), EC 3.2.2.1, 3.2.2.8
   H2O + Xanthosine <-> D-Ribose + XAN  (cytosol)
   Genes: 1624__SBML_DOTVSBML_DOT__peg_._941

10. Inosine ribohydrolase (rxn01299_c), EC 3.2.2.1, 3.2.2.2, 3.2.2.8
   H2O + Inosine <-> D-Ribose + HYXN  (cytosol)
   Genes: 1624__SBML_DOTVSBML_DOT__peg_._941

11. Guanosine ribohydrolase (rxn01226_c), EC 3.2.2.1, 3.2.2.8
   H2O + Guanosine <-> D-Ribose + Guanine  (cytosol)
   Genes: 1624__SBML_DOTVSBML_DOT__peg_._941

12. GMP:diphosphate 5-phospho-alpha-D-ribosyltransferase (rxn00915_c), EC 2.4.2.22, 2.4.2.7, 2.4.2.8
   PRPP + Guanine -> PPi + H+ + GMP  (cytosol)
   Genes: 1624__SBML_DOTVSBML_DOT__peg_._28

13. inosine-5'-phosphate:NADP+ oxidoreductase (aminating) (rxn00837_c), EC 1.6.6.8, 1.7.1.7
   NADPH + 2 H+ + GMP -> NADP + NH3 + IMP  (cytosol)
   Genes: 1624__SBML_DOTVSBML_DOT__peg_._922

14. IMP:L-aspartate ligase (GDP-forming) (rxn00838_c), EC 6.3.4.4
   GTP + L-Aspartate + IMP -> Phosphate + GDP + 2 H+ + Adenylosuccinate  (cytosol)
   Genes: 1624__SBML_DOTVSBML_DOT__peg_._1270

15. N6-(1,2-dicarboxyethyl)AMP AMP-lyase (fumarate-forming) (rxn00800_c), EC 4.3.2.2
   Adenylosuccinate <-> AMP + Fumarate  (cytosol)
   Genes: 1624__SBML_DOTVSBML_DOT__peg_._1819 or 1624__SBML_DOTVSBML_DOT__peg_._1819

16. 1-(5'-Phosphoribosyl)-5-amino-4-(N-succinocarboxamide)-imidazole AMP-lyase (rxn03136_c), EC 4.3.2.2
   SAICAR <-> H+ + Fumarate + AICAR  (cytosol)
   Genes: 1624__SBML_DOTVSBML_DOT__peg_._1819 or 1624__SBML_DOTVSBML_DOT__peg_._1819

17. 10-Formyltetrahydrofolate:5'-phosphoribosyl-5-amino-4-imidazolecarboxamide formyltransferase (rxn03137_c), EC 2.1.2.3
   10-Formyltetrahydrofolate + AICAR <-> Tetrahydrofolate + FAICAR  (cytosol)
   Genes: 1624__SBML_DOTVSBML_DOT__peg_._1477 and 1624__SBML_DOTVSBML_DOT__peg_._1477

18. 10-Formyltetrahydrofolate:5'-phosphoribosylglycinamide formyltransferase (rxn03004_c), EC 2.1.2.2
   10-Formyltetrahydrofolate + GAR <-> H+ + Tetrahydrofolate + N-Formyl-GAR  (cytosol)
   Genes: 1624__SBML_DOTVSBML_DOT__peg_._1476 or 1624__SBML_DOTVSBML_DOT__peg_._1476

19. 5'-Phosphoribosylformylglycinamide:L-glutamine amido-ligase (ADP-forming) (rxn03084_c), EC 6.3.5.3
   H2O + ATP + L-Glutamine + N-Formyl-GAR -> ADP + Phosphate + L-Glutamate + H+ + 5'-Phosphoribosylformylglycinamidine  (cytosol)
   Genes: 1624__SBML_DOTVSBML_DOT__peg_._1471 and 1624__SBML_DOTVSBML_DOT__peg_._1472 and 1624__SBML_DOTVSBML_DOT__peg_._1473

20. 2-(Formamido)-N1-(5-phosphoribosyl)acetamidine cyclo-ligase (ADP-forming) (rxn02937_c), EC 6.3.3.1
   ATP + 5'-Phosphoribosylformylglycinamidine <-> ADP + Phosphate + H+ + AIR  (cytosol)
   Genes: 1624__SBML_DOTVSBML_DOT__peg_._1475 or 1624__SBML_DOTVSBML_DOT__peg_._1475

21. IMP 1,2-hydrolase (decyclizing) (rxn00832_c), EC 2.1.2.3, 3.5.4.10
   H2O + IMP <-> FAICAR  (cytosol)
   Genes: 1624__SBML_DOTVSBML_DOT__peg_._1477 and 1624__SBML_DOTVSBML_DOT__peg_._1477

22. IMP:NAD+ oxidoreductase (rxn00834_c), EC 1.1.1.205
   H2O + NAD + IMP <-> NADH + H+ + XMP  (cytosol)
   Genes: 1624__SBML_DOTVSBML_DOT__peg_._254

23. Xanthosine-5'-phosphate:ammonia ligase (AMP-forming) (rxn00916_c), EC 6.3.4.1, 6.3.5.2
   ATP + NH3 + XMP -> PPi + AMP + 3 H+ + GMP  (cytosol)

24. ATP:GMP phosphotransferase (rxn00239_c), EC 2.7.4.8
   ATP + H+ + GMP <-> ADP + GDP  (cytosol)
   Genes: 1624__SBML_DOTVSBML_DOT__peg_._1417 or 1624__SBML_DOTVSBML_DOT__peg_._1417

25. IMP:diphosphate phospho-D-ribosyltransferase (rxn00836_c), EC 2.4.2.8
   PRPP + HYXN -> PPi + H+ + IMP  (cytosol)
   Genes: 1624__SBML_DOTVSBML_DOT__peg_._28

26. XMP:pyrophosphate phosphoribosyltransferase (rxn01544_c), EC 2.4.2.22, 2.4.2.8
   PRPP + XAN -> PPi + H+ + XMP  (cytosol)
   Genes: 1624__SBML_DOTVSBML_DOT__peg_._28 or 1624__SBML_DOTVSBML_DOT__peg_._2016

27. Adenine aminohydrolase (rxn00926_c), EC 3.5.4.2
   H2O + H+ + Adenine -> NH3 + HYXN  (cytosol)
   Genes: 1624__SBML_DOTVSBML_DOT__peg_._1916

28. AMP:diphosphate phospho-D-ribosyltransferase (rxn00139_c), EC 2.4.2.7, 2.4.2.8
   PRPP + Adenine -> PPi + AMP + H+  (cytosol)
   Genes: 1624__SBML_DOTVSBML_DOT__peg_._981

29. 5-phosphoribosylamine:diphosphate phospho-alpha-D-ribosyltransferase (glutamate-amidating) (rxn00790_c), EC 2.4.2.14
   H2O + L-Glutamine + PRPP -> PPi + L-Glutamate + H+ + 5-Phosphoribosylamine  (cytosol)
   Genes: 1624__SBML_DOTVSBML_DOT__peg_._1474

30. 5-Phospho-D-ribosylamine:glycine ligase (ADP-forming) (rxn02895_c), EC 6.3.4.13
   ATP + Glycine + 5-Phosphoribosylamine -> ADP + Phosphate + H+ + GAR  (cytosol)
   Genes: 1624__SBML_DOTVSBML_DOT__peg_._1478

31. ATP:GDP phosphotransferase (rxn00237_c), EC 2.7.4.6
   ATP + GDP <-> ADP + GTP  (cytosol)
   Genes: 1624__SBML_DOTVSBML_DOT__peg_._1176

32. 1-(5-Phosphoribosyl)-5-amino-4-carboxyimidazole:L-aspartate ligase (ADP-forming) (rxn03147_c), EC 6.3.2.6
   ATP + L-Aspartate + 5'-Phosphoribosyl-4-carboxy-5-aminoimidazole -> ADP + Phosphate + H+ + SAICAR  (cytosol)
   Genes: 1624__SBML_DOTVSBML_DOT__peg_._1470 or 1624__SBML_DOTVSBML_DOT__peg_._1475

33. ATP:IDP phosphotransferase (rxn00515_c), EC 2.7.4.6
   ATP + IDP <-> ADP + ITP  (cytosol)
   Genes: 1624__SBML_DOTVSBML_DOT__peg_._1176

34. ADPribose ribophosphohydrolase (rxn00775_c), EC 3.6.1.-, 3.6.1.13, 3.6.1.21
   H2O + ADPribose -> AMP + 2 H+ + ribose-5-phosphate  (cytosol)
   Genes: 1624__SBML_DOTVSBML_DOT__peg_._820

35. ATP:deoxyadenosine 5'-phosphotransferase (rxn01508_c), EC 2.7.1.76
   ATP + Deoxyadenosine <-> ADP + H+ + dAMP  (cytosol)
   Genes: (1624__SBML_DOTVSBML_DOT__peg_._1009 or 1624__SBML_DOTVSBML_DOT__peg_._1816) and (1624__SBML_DOTVSBML_DOT__peg_._1009 or 1624__SBML_DOTVSBML_DOT__peg_._1816)

36. ATP:dAMP phosphotransferase (rxn01127_c), EC 2.7.4.11, 2.7.4.3
   ATP + H+ + dAMP <-> ADP + dADP  (cytosol)
   Genes: 1624__SBML_DOTVSBML_DOT__peg_._67

37. ATP:dADP phosphotransferase (rxn00839_c), EC 2.7.4.6
   ATP + dADP <-> ADP + dATP  (cytosol)
   Genes: 1624__SBML_DOTVSBML_DOT__peg_._1176

38. 2'-Deoxyadenosine 5'-diphosphate:oxidized-thioredoxin 2'-oxidoreductase (rxn05231_c), EC 1.17.4.1
   ADP + trdrd -> H2O + dADP + trdox  (cytosol)
   Genes: 1624__SBML_DOTVSBML_DOT__peg_._503 and 1624__SBML_DOTVSBML_DOT__peg_._504 and 1624__SBML_DOTVSBML_DOT__peg_._505

39. ATP:GTP 3'-diphosphotransferase (rxn00303_c), EC 2.7.6.5
   ATP + GTP <-> AMP + 2 H+ + Guanosine 5'-triphosphate,3'-diphosphate  (cytosol)
   Genes: 1624__SBML_DOTVSBML_DOT__peg_._945 or 1624__SBML_DOTVSBML_DOT__peg_._2020

40. ATP:adenosine 5'-phosphotransferase (rxn00134_c), EC 2.7.1.20, 2.7.1.74
   ATP + Adenosine <-> ADP + AMP + H+  (cytosol)
   Genes: 1624__SBML_DOTVSBML_DOT__peg_._2185

41. 2'-Deoxyguanosine 5'-diphosphate:oxidized-thioredoxin 2'-oxidoreductase (rxn05233_c), EC 1.17.4.1
   GDP + trdrd -> H2O + dGDP + trdox  (cytosol)
   Genes: 1624__SBML_DOTVSBML_DOT__peg_._503 and 1624__SBML_DOTVSBML_DOT__peg_._504 and 1624__SBML_DOTVSBML_DOT__peg_._505

42. 5-Hydroxyisourate amidohydrolase (rxn04453_c), EC 3.5.2.17
   H2O + 5-Hydroxyisourate -> H+ + 5-Hydroxy-2-oxo-4-ureido-2,5-dihydro-1H-imidazole-5-carboxylate  (cytosol)
   Genes: 1624__SBML_DOTVSBML_DOT__peg_._1277

43. rxn04457 (rxn04457_c)
   5-Hydroxy-2-oxo-4-ureido-2,5-dihydro-1H-imidazole-5-carboxylate -> CO2 + (R)-Allantoin  (cytosol)

44. 2'-Deoxyadenosine 5'-triphosphate:oxydized-thioredoxin 2'-oxidoreductase (rxn05232_c), EC 1.17.4.2
   ATP + trdrd -> H2O + dATP + trdox  (cytosol)
   Genes: 1624__SBML_DOTVSBML_DOT__peg_._1876

Genes: 1624__SBML_DOTVSBML_DOT__peg_._28, 1624__SBML_DOTVSBML_DOT__peg_._52, 1624__SBML_DOTVSBML_DOT__peg_._871, 1624__SBML_DOTVSBML_DOT__peg_._1819, 1624__SBML_DOTVSBML_DOT__peg_._945, 1624__SBML_DOTVSBML_DOT__peg_._922, 1624__SBML_DOTVSBML_DOT__peg_._67, 1624__SBML_DOTVSBML_DOT__peg_._1916, 1624__SBML_DOTVSBML_DOT__peg_._1876, 1624__SBML_DOTVSBML_DOT__peg_._1009, 1624__SBML_DOTVSBML_DOT__peg_._1816, 1624__SBML_DOTVSBML_DOT__peg_._941, 1624__SBML_DOTVSBML_DOT__peg_._981, 1624__SBML_DOTVSBML_DOT__peg_._1474, 1624__SBML_DOTVSBML_DOT__peg_._1176, 1624__SBML_DOTVSBML_DOT__peg_._1270, 1624__SBML_DOTVSBML_DOT__peg_._1417, 1624__SBML_DOTVSBML_DOT__peg_._1470, 1624__SBML_DOTVSBML_DOT__peg_._1475, 1624__SBML_DOTVSBML_DOT__peg_._2016, 1624__SBML_DOTVSBML_DOT__peg_._1477, 1624__SBML_DOTVSBML_DOT__peg_._820, 1624__SBML_DOTVSBML_DOT__peg_._1478, 1624__SBML_DOTVSBML_DOT__peg_._503, 1624__SBML_DOTVSBML_DOT__peg_._504, 1624__SBML_DOTVSBML_DOT__peg_._505, 1624__SBML_DOTVSBML_DOT__peg_._2020, 1624__SBML_DOTVSBML_DOT__peg_._254, 1624__SBML_DOTVSBML_DOT__peg_._1471, 1624__SBML_DOTVSBML_DOT__peg_._1472, 1624__SBML_DOTVSBML_DOT__peg_._1473, 1624__SBML_DOTVSBML_DOT__peg_._2185, 1624__SBML_DOTVSBML_DOT__peg_._1277, 1624__SBML_DOTVSBML_DOT__peg_._1476